A KEGG organism pathway
Organism: Salmonella enterica subsp. enterica serovar Typhi P-stx-12 (Prokaryotes > Bacteria > Enterobacteria > Salmonella)
Genes are placed on KEGG's reference pathway by orthology. The organism may not use every step.
Only part of this genome's gene assignments is listed here.

## Reactions
UDP-N-acetyl-alpha-D-glucosamine => UDP-N-acetyl-3-(1-carboxyvinyl)-D-glucosamine. Phosphoenolpyruvate + UDP-N-acetyl-alpha-D-glucosamine <=> UDP-N-acetyl-3-(1-carboxyvinyl)-D-glucosamine + Orthophosphate (R00660, EC 2.5.1.7). Catalysed by UDP-N-acetylglucosamine 1-carboxyvinyltransferase: STBHUCCB_34090.
UDP-N-acetyl-3-(1-carboxyvinyl)-D-glucosamine => UDP-N-acetylmuramate. UDP-N-acetylmuramate + NAD+ <=> UDP-N-acetyl-3-(1-carboxyvinyl)-D-glucosamine + NADH + H+ (R03191, EC 1.3.1.98). Catalysed by UDP-N-acetylmuramate dehydrogenase: STBHUCCB_36690.
UDP-N-acetylmuramate => UDP-N-acetylmuramoyl-L-alanine. ATP + UDP-N-acetylmuramate + L-Alanine <=> ADP + Orthophosphate + UDP-N-acetylmuramoyl-L-alanine (R03193, EC 6.3.2.8). Catalysed by UDP-N-acetylmuramate--alanine ligase: STBHUCCB_1490.
UDP-N-acetylmuramoyl-L-alanine => UDP-N-acetylmuramoyl-L-alanyl-D-glutamate. ATP + UDP-N-acetylmuramoyl-L-alanine + D-Glutamate <=> ADP + Orthophosphate + UDP-N-acetylmuramoyl-L-alanyl-D-glutamate (R02783, EC 6.3.2.9). Catalysed by UDP-N-acetylmuramoylalanine--D-glutamate ligase: STBHUCCB_1460.
UDP-N-acetylmuramoyl-L-alanyl-gamma-D-glutamyl-L-lysine + D-Alanyl-D-alanine => UDPMurNAc(oyl-L-Ala-D-gamma-Glu-L-Lys-D-Ala-D-Ala). ATP + UDP-N-acetylmuramoyl-L-alanyl-gamma-D-glutamyl-L-lysine + D-Alanyl-D-alanine <=> ADP + Orthophosphate + UDPMurNAc(oyl-L-Ala-D-gamma-Glu-L-Lys-D-Ala-D-Ala) (R04573, EC 6.3.2.10). Catalysed by UDP-N-acetylmuramoyl-tripeptide--D-alanyl-D-alanine ligase: STBHUCCB_1440.
UDPMurNAc(oyl-L-Ala-D-gamma-Glu-L-Lys-D-Ala-D-Ala) + di-trans,poly-cis-Undecaprenyl phosphate => MurAc(oyl-L-Ala-D-gamma-Glu-L-Lys-D-Ala-D-Ala)-diphospho-undecaprenol. UDPMurNAc(oyl-L-Ala-D-gamma-Glu-L-Lys-D-Ala-D-Ala) + di-trans,poly-cis-Undecaprenyl phosphate <=> UMP + MurAc(oyl-L-Ala-D-gamma-Glu-L-Lys-D-Ala-D-Ala)-diphospho-undecaprenol (R05629, EC 2.7.8.13). Catalysed by phospho-N-acetylmuramoyl-pentapeptide-transferase: STBHUCCB_1450.
MurAc(oyl-L-Ala-D-gamma-Glu-L-Lys-D-Ala-D-Ala)-diphospho-undecaprenol => Undecaprenyl-diphospho-N-acetylmuramoyl-(N-acetylglucosamine)-L-alanyl-gamma-D-glutamyl-L-lysyl-D-alanyl-D-alanine. MurAc(oyl-L-Ala-D-gamma-Glu-L-Lys-D-Ala-D-Ala)-diphospho-undecaprenol + UDP-N-acetyl-alpha-D-glucosamine <=> Undecaprenyl-diphospho-N-acetylmuramoyl-(N-acetylglucosamine)-L-alanyl-gamma-D-glutamyl-L-lysyl-D-alanyl-D-alanine + UDP (R05662, EC 2.4.1.227). Catalysed by UDP-N-acetylglucosamine--N-acetylmuramyl-(pentapeptide) pyrophosphoryl-undecaprenol N-acetylglucosamine transferase: STBHUCCB_1480.
UDP-N-acetylmuramoyl-L-alanyl-D-glutamate => UDP-N-acetylmuramoyl-L-alanyl-gamma-D-glutamyl-meso-2,6-diaminopimelate. ATP + UDP-N-acetylmuramoyl-L-alanyl-D-glutamate + meso-2,6-Diaminoheptanedioate <=> ADP + Orthophosphate + UDP-N-acetylmuramoyl-L-alanyl-gamma-D-glutamyl-meso-2,6-diaminopimelate (R02788, EC 6.3.2.13). Catalysed by UDP-N-acetylmuramoyl-L-alanyl-D-glutamate--2,6-diaminopimelate ligase: STBHUCCB_1430.
UDP-N-acetylmuramoyl-L-alanyl-gamma-D-glutamyl-meso-2,6-diaminopimelate + D-Alanyl-D-alanine => UDP-N-acetylmuramoyl-L-alanyl-D-glutamyl-6-carboxy-L-lysyl-D-alanyl-D-alanine. ATP + UDP-N-acetylmuramoyl-L-alanyl-gamma-D-glutamyl-meso-2,6-diaminopimelate + D-Alanyl-D-alanine <=> ADP + Orthophosphate + UDP-N-acetylmuramoyl-L-alanyl-D-glutamyl-6-carboxy-L-lysyl-D-alanyl-D-alanine (R04617, EC 6.3.2.10). Catalysed by UDP-N-acetylmuramoyl-tripeptide--D-alanyl-D-alanine ligase: STBHUCCB_1440.
UDP-N-acetylmuramoyl-L-alanyl-D-glutamyl-6-carboxy-L-lysyl-D-alanyl-D-alanine + di-trans,poly-cis-Undecaprenyl phosphate => Undecaprenyl-diphospho-N-acetylmuramoyl-L-alanyl-D-glutamyl-meso-2,6-diaminopimeloyl-D-alanyl-D-alanine. UDP-N-acetylmuramoyl-L-alanyl-D-glutamyl-6-carboxy-L-lysyl-D-alanyl-D-alanine + di-trans,poly-cis-Undecaprenyl phosphate <=> UMP + Undecaprenyl-diphospho-N-acetylmuramoyl-L-alanyl-D-glutamyl-meso-2,6-diaminopimeloyl-D-alanyl-D-alanine (R05630, EC 2.7.8.13). Catalysed by phospho-N-acetylmuramoyl-pentapeptide-transferase: STBHUCCB_1450.
Undecaprenyl-diphospho-N-acetylmuramoyl-L-alanyl-D-glutamyl-meso-2,6-diaminopimeloyl-D-alanyl-D-alanine => Undecaprenyl-diphospho-N-acetylmuramoyl-(N-acetylglucosamine)-L-alanyl-D-glutamyl-meso-2,6-diaminopimeloyl-D-alanyl-D-alanine. Undecaprenyl-diphospho-N-acetylmuramoyl-L-alanyl-D-glutamyl-meso-2,6-diaminopimeloyl-D-alanyl-D-alanine + UDP-N-acetyl-alpha-D-glucosamine <=> Undecaprenyl-diphospho-N-acetylmuramoyl-(N-acetylglucosamine)-L-alanyl-D-glutamyl-meso-2,6-diaminopimeloyl-D-alanyl-D-alanine + UDP (R05032, EC 2.4.1.227). Catalysed by UDP-N-acetylglucosamine--N-acetylmuramyl-(pentapeptide) pyrophosphoryl-undecaprenol N-acetylglucosamine transferase: STBHUCCB_1480.
UDP-N-acetyl-3-(1-carboxyvinyl)-D-glucosamine => UDP-N-acetylmuramate. UDP-N-acetylmuramate + NADP+ <=> UDP-N-acetyl-3-(1-carboxyvinyl)-D-glucosamine + NADPH + H+ (R03192, EC 1.3.1.98). Catalysed by UDP-N-acetylmuramate dehydrogenase: STBHUCCB_36690.
D-Alanine <=> D-Alanyl-D-alanine. ATP + 2 D-Alanine <=> ADP + Orthophosphate + D-Alanyl-D-alanine (R01150, EC 6.3.2.4). Catalysed by D-alanine-D-alanine ligase: STBHUCCB_1500, STBHUCCB_26310.
trans,trans-Farnesyl diphosphate => di-trans,poly-cis-Undecaprenyl diphosphate. trans,trans-Farnesyl diphosphate + 8 Isopentenyl diphosphate <=> di-trans,poly-cis-Undecaprenyl diphosphate + 8 Diphosphate (R06447, EC 2.5.1.31). Catalysed by undecaprenyl diphosphate synthase: STBHUCCB_2430.
di-trans,poly-cis-Undecaprenyl diphosphate => di-trans,poly-cis-Undecaprenyl phosphate. di-trans,poly-cis-Undecaprenyl diphosphate + H2O <=> di-trans,poly-cis-Undecaprenyl phosphate + Orthophosphate (R05627, EC 3.6.1.27). Catalysed by undecaprenyl-diphosphatase: STBHUCCB_33030; undecaprenyl-diphosphatase: STBHUCCB_21460.

## Other genes on the map
STBHUCCB_11170: Division-specific transpeptidase [K03587; EC 3.4.16.4]
STBHUCCB_1420: Division-specific transpeptidase [K03587; EC 3.4.16.4]
STBHUCCB_1470: Cell division protein ftsW [K03588; EC 2.4.99.28]
STBHUCCB_34280: Monofunctional biosynthetic peptidoglycan transglycosylase [K03814; EC 2.4.99.28]
STBHUCCB_2180: Penicillin-sensitive transpeptidase [K05365; EC 2.4.99.28, 3.4.16.4]
STBHUCCB_42460: Penicillin-sensitive transpeptidase [K05366; EC 2.4.99.28, 3.4.16.4]
STBHUCCB_3530: Transpeptidase-like module [K05367; EC 2.4.99.28]
STBHUCCB_10380: Penicillin-binding protein 2 [K05515; EC 3.4.16.4]
STBHUCCB_23540: Penicillin-binding protein 2 [K05515; EC 3.4.16.4]
STBHUCCB_21480: D-alanyl-D-alanine carboxypeptidase dacC [K07258; EC 3.4.16.4]
STBHUCCB_23570: D-alanyl-D-alanine carboxypeptidase dacA [K07258; EC 3.4.16.4]
STBHUCCB_34010: D-alanyl-D-alanine carboxypeptidase dacB [K07259; EC 3.4.16.4, 3.4.21.-]
STBHUCCB_4160: hypothetical protein [K21469; EC 3.4.16.4]

This pathway is Peptidoglycan biosynthesis - Salmonella enterica subsp. enterica serovar Typhi P-stx-12.
KEGG pathway sex00550
Class: Metabolism > Glycan biosynthesis and metabolism
